One subsystem of SRR22360816_bin.25 (ParkinsonLab/Chicken_microbiome), a genome-scale metabolic model of an organism or community that the file does not name: 3 reactions and 1 gene.

1. Xanthosine-5'-phosphate:ammonia ligase (AMP-forming), EC 6.3.5.2, 6.3.4.1
   ATP + NH3 + XMP -> PPi + 3 H+ + AMP + GMP  (cytosol)
   Genes: k141_146163_9137_7875

2. Xanthosine-5'-phosphate:L-glutamine amido-ligase (AMP-forming), EC 6.3.5.2, 6.3.4.1
   H2O + ATP + L-Glutamine + XMP -> PPi + 3 H+ + AMP + L-Glutamate + GMP  (cytosol)
   Genes: k141_146163_9137_7875

3. 6-thioxanthine 5'-monophosphate:L-glutamine amido-ligase (AMP-forming), EC 6.3.5.2, 6.3.4.1
   H2O + ATP + L-Glutamine + 6-Thioxanthine 5'-monophosphate -> PPi + 3 H+ + AMP + L-Glutamate + 6-Thioguanosine monophosphate  (cytosol)
   Genes: k141_146163_9137_7875

Subsystem: guanosine ribonucleotides de novo biosynthesis